One subsystem of 1350 (emmaatlls/git_repository_emma), a genome-scale metabolic model of an organism or community that the file does not name: 6 reactions and 1 gene.
The model file names no subsystems; reactions are grouped by the subsystem or pathway that their identifiers have in BiGG, VMH, KEGG or MetaCyc, so a group may be only a fragment of its pathway.

1. NADH hydratase
   H2O + NADH → (R)-NADHX  (cytosol)
   Genes: none (spontaneous)

2. NADHX epimerase
   Adenosine 5'-(3-{5-[(2S)-5-carbamoyl-2-hydroxy-3,4-dihydropyridin-1-yl]-5-deoxy-?-D-ribofuranosyl} dihydrogen diphosphate) ⇌ (R)-NADHX  (cytosol)
   Genes: PHODBB_00930

3. NADHX dehydratase
   ADP + Adenosine 5'-(3-{5-[(2S)-5-carbamoyl-2-hydroxy-3,4-dihydropyridin-1-yl]-5-deoxy-?-D-ribofuranosyl} dihydrogen diphosphate) → AMP + H+ + NADH + Phosphate  (cytosol)
   Genes: PHODBB_00930

4. NADPH hydratase
   H2O + NADPH → (R)-NADPHX  (cytosol)
   Genes: none (spontaneous)

5. NADPHX epimerase
   (R)-NADPHX ⇌ (S)-NADPHX  (cytosol)
   Genes: PHODBB_00930

6. NADPHX dehydratase
   ADP + (S)-NADPHX → AMP + H+ + NADPH + Phosphate  (cytosol)
   Genes: PHODBB_00930

Subsystem: Metabolite Repair